De Novo Triacylglycerol Biosynthesis TG(22:4(7Z,10Z,13Z,16Z)/20:1(11Z)/22:4(7Z,10Z,13Z,16Z)) (PW140046)

Organism: Mus musculus
Category: Metabolic
Propagated by homology from PW026182

Description
A triglyceride (TG, triacylglycerol, TAG, or triacylglyceride) is an ester derived from glycerol and three fatty acids. Triglycerides are the main constituents of body fat in humans and other animals, as well as vegetable fat. They are also present in the blood to enable the bidirectional transference of adipose fat and blood glucose from the liver, and are a major component of human skin oils. (Wikipedia) De novo biosynthesis of triglycerides is also known as the phosphatidic acid pathway, and it is mainly associated with the liver and adipose tissue. All membrane-localized enzymes are coloured dark green in the image. First, dihydroxyacetone phosphate (or glycerone phosphate) from glycolysis is used by the cytosolic enzyme glycerol-3-phosphate dehydrogenase [NAD(+)] to synthesize sn-glycerol 3-phosphate. Second, the mitochondrial outer membrane enzyme glycerol-3-phosphate acyltransferase esterifies an acyl-group to the sn-1 position of sn-glycerol 3-phosphate to form 1-acyl-sn-glycerol 3-phosphate (lysophosphatidic acid or LPA). The next three steps are localized to the endoplasmic reticulum membrane. The enzyme 1-acyl-sn-glycerol-3-phosphate acyltransferase converts LPA into phosphatidic acid (1,2-diacyl-sn-glycerol 3-phosphate) by esterifying an acyl-group to the sn-2 position of the glycerol backbone. Next, magnesium-dependent phosphatidate phosphatase catalyzes the conversion of phosphatidic acid into diacylglycerol. Last, the enzyme diacylglycerol O-acyltransferase synthesizes triacylglycerol from diacylglycerol and a fatty acyl-CoA.

Proteins
Glycerol-3-phosphate dehydrogenase [NAD(+)], cytoplasmic (Gpd1, P13707); Glycerol-3-phosphate dehydrogenase [NAD(+)], cytoplasmic (Gpd1, Q5DTS5); Glycerol-3-phosphate acyltransferase; 1-acyl-sn-glycerol-3-phosphate acyltransferase

Genes in the diagram
Gpam, Agpat1, Lpin1, Dgat1

Metabolites
Adrenoyl-CoA; Coenzyme A; DG(22:4(7Z,10Z,13Z,16Z)/20:1(11Z)/0:0); Dihydroxyacetone phosphate; Glycerol 3-phosphate; Gondoyl-CoA; Hydrogen Ion; LysoPA(22:4(7Z,10Z,13Z,16Z)/0:0); NAD; NADH; PA(22:4(7Z,10Z,13Z,16Z)/20:1(11Z)); Phosphate; TG(22:4(7Z,10Z,13Z,16Z)/20:1(11Z)/22:4(7Z,10Z,13Z,16Z)); Water

Reactions among these elements
1. Dihydroxyacetone phosphate + NADH => Glycerol 3-phosphate + NAD; catalysed by Glycerol-3-phosphate dehydrogenase [NAD(+)], cytoplasmic (Gpd1)
2. Adrenoyl-CoA + Glycerol 3-phosphate => Coenzyme A + LysoPA(22:4(7Z,10Z,13Z,16Z)/0:0); catalysed by Glycerol-3-phosphate acyltransferase (Gpam)
3. LysoPA(22:4(7Z,10Z,13Z,16Z)/0:0) + Gondoyl-CoA => Coenzyme A + PA(22:4(7Z,10Z,13Z,16Z)/20:1(11Z)); catalysed by 1-Acyl-sn-glycerol-3-phosphate acyltransferase
4. PA(22:4(7Z,10Z,13Z,16Z)/20:1(11Z)) + Water => DG(22:4(7Z,10Z,13Z,16Z)/20:1(11Z)/0:0) + Phosphate; catalysed by Phosphatidate phosphatase
5. DG(22:4(7Z,10Z,13Z,16Z)/20:1(11Z)/0:0) + Adrenoyl-CoA => TG(22:4(7Z,10Z,13Z,16Z)/20:1(11Z)/22:4(7Z,10Z,13Z,16Z)) + Coenzyme A; catalysed by Diacylglycerol O-acyltransferase